One subsystem of Lreu_ATCC53608 (Lactobacillus_reuteri_MM41A_GEM), a genome-scale metabolic model of Limosilactobacillus reuteri: 13 reactions and 19 genes.
The model file names no subsystems; reactions are grouped by the subsystem or pathway that their identifiers have in BiGG, VMH, KEGG or MetaCyc, so a group may be only a fragment of its pathway.

1. 4 aminobutyrate transaminase, EC 2.6.1.19
   4-Aminobutanoate + 2-Oxoglutarate => L-Glutamate + Succinic semialdehyde  (cytosol)
   Genes: LRATCC53608_RS01615

2. Acetylornithine transaminase, EC 2.6.1.11
   N2-Acetyl-L-ornithine + 2-Oxoglutarate <=> N-Acetyl-L-glutamate 5-semialdehyde + L-Glutamate  (cytosol)
   Genes: LRATCC53608_RS01615 or (LRATCC53608_RS08975 or LRATCC53608_RS07890)

3. Glutamate 5-kinase, EC 2.7.2.11
   ATP + L-Glutamate => ADP + L-Glutamate 5-phosphate  (cytosol)
   Genes: LRATCC53608_RS08065

4. Glutamate-5-semialdehyde dehydrogenase, EC 1.2.1.41
   L-Glutamate 5-phosphate + H+ + NADPH => L-Glutamate 5-semialdehyde + NADP+ + Phosphate  (cytosol)
   Genes: LRATCC53608_RS08070

5. L-glutamate 5-semialdehyde dehydratase (spontaneous)
   L-Glutamate 5-semialdehyde <=> 1-Pyrroline-5-carboxylate + H2O + H+  (cytosol)

6. Pyrroline-5-carboxylate reductase, EC 1.5.1.2
   1-Pyrroline-5-carboxylate + 2 H+ + NADPH => NADP+ + L-Proline  (cytosol)
   Genes: LRATCC53608_RS08075

7. Succinate-semialdehyde dehydrogenase (NAD), EC 1.2.1.16, 1.2.1.24
   H2O + NAD+ + Succinic semialdehyde => 2 H+ + NADH + Succinate  (cytosol)
   Genes: LRATCC53608_RS00195

8. Succinate-semialdehyde dehydrogenase (NADP), EC 1.2.1.16, 1.2.1.79
   H2O + NADP+ + Succinic semialdehyde => 2 H+ + NADPH + Succinate  (cytosol)
   Genes: LRATCC53608_RS00195 or b2661_missing

9. Argininosuccinate lyase, EC 4.3.2.1
   N(omega)-(L-Arginino)succinate <=> L-Arginine + Fumarate  (cytosol)
   Genes: LRATCC53608_RS05935

10. arginine deiminase, EC 3.5.3.6
   L-Arginine + H2O => L-Citrulline + Ammonium  (cytosol)
   Genes: LRATCC53608_RS07480

11. Ornithine carbamoyltransferase, EC 2.1.3.3
   Carbamoyl phosphate + L Ornithine <=> L-Citrulline + H+ + Phosphate  (cytosol)
   Genes: b4254_missing or LRATCC53608_RS07570

12. Carbamoyl-phosphate synthase (glutamine-hydrolysing), EC 6.3.5.5
   2 ATP + L-Glutamine + H2O + Bicarbonate => 2 ADP + Carbamoyl phosphate + L-Glutamate + 2 H+ + Phosphate  (cytosol)
   Genes: ((LRATCC53608_RS00440 and LRATCC53608_RS00445) or (lp_0526_missing and lp_0527_missing)) or ((LRATCC53608_RS00440 and LRATCC53608_RS00445) or (LRATCC53608_RS05250 and LRATCC53608_RS05245))

13. Methylthioadenosine nucleosidase, EC 3.2.2.16, 3.2.2.9
   5-Methylthioadenosine + H2O => 5-Methylthio-D-ribose + Adenine  (cytosol)
   Genes: LRATCC53608_RS06535

Genes: LRATCC53608_RS01615, LRATCC53608_RS08975, LRATCC53608_RS07890, LRATCC53608_RS07480, LRATCC53608_RS05935, LRATCC53608_RS00440, LRATCC53608_RS00445, lp_0526_missing, lp_0527_missing, LRATCC53608_RS05250, LRATCC53608_RS05245, LRATCC53608_RS08070, LRATCC53608_RS08065, LRATCC53608_RS06535, b4254_missing, LRATCC53608_RS07570, LRATCC53608_RS08075, LRATCC53608_RS00195, b2661_missing

Subsystem: Arginine and proline metabolism